Cardiolipin Biosynthesis CL(i-14:0/i-13:0/a-17:0/i-21:0)[rac] (SMP0496789)

Organism: Mus musculus
Category: Metabolite Pathway / Metabolic

Description
Cardiolipin (CL) is an important component of the inner mitochondrial membrane where it constitutes about 20% of the total lipid composition. It is essential for the optimal function of numerous enzymes that are involved in mitochondrial energy metabolism (Wikipedia). Cardiolipin biosynthesis occurs mainly in the mitochondria, but there also exists an alternative synthesis route for CDP-diacylglycerol that takes place in the endoplasmic reticulum. This second route may supplement this pathway. All membrane-localized enzymes are coloured dark green in the image. First, dihydroxyacetone phosphate (or glycerone phosphate) from glycolysis is used by the cytosolic enzyme glycerol-3-phosphate dehydrogenase [NAD(+)] to synthesize sn-glycerol 3-phosphate. Second, the mitochondrial outer membrane enzyme glycerol-3-phosphate acyltransferase esterifies an acyl-group to the sn-1 position of sn-glycerol 3-phosphate to form 1-acyl-sn-glycerol 3-phosphate (lysophosphatidic acid or LPA). Third, the enzyme 1-acyl-sn-glycerol-3-phosphate acyltransferase converts LPA into phosphatidic acid (PA or 1,2-diacyl-sn-glycerol 3-phosphate) by esterifying an acyl-group to the sn-2 position of the glycerol backbone. PA is then transferred to the inner mitochondrial membrane to continue cardiolipin synthesis. Fourth, magnesium-dependent phosphatidate cytidylyltransferase catalyzes the conversion of PA into CDP-diacylglycerol. Fifth, CDP-diacylglycerol--glycerol-3-phosphate 3-phosphatidyltransferase synthesizes phosphatidylglycerophosphate (PGP). Sixth, phosphatidylglycerophosphatase and protein-tyrosine phosphatase dephosphorylates PGP to form phosphatidylglycerol (PG). Last, cardiolipin synthase catalyzes the synthesis of cardiolipin by transferring a phosphatidyl group from a second CDP-diacylglycerol to PG. It requires a divalent metal cation cofactor.

Proteins
Glycerol-3-phosphate dehydrogenase [NAD(+)], cytoplasmic (Gpd1, P13707); Glycerol-3-phosphate dehydrogenase [NAD(+)], cytoplasmic (Gpd1, Q5DTS5); 1-Acyl-sn-glycerol-3-phosphate acyltransferase epsilon (Agpat5, Q9D1E8); 1-acyl-sn-glycerol-3-phosphate acyltransferase epsilon (Agpat5, Q8CGN6); Phosphatidate cytidylyltransferase 2 (Cds2, Q99L43); Phosphatidate cytidylyltransferase 2 (Cds2, Q6NSU1); CDP-diacylglycerol--glycerol-3-phosphate 3-phosphatidyltransferase, mitochondrial (Pgs1, Q8BHF7); CDP-diacylglycerol--glycerol-3-phosphate 3-phosphatidyltransferase, mitochondrial (Pgs1, Q8R4R7); Phosphatidylglycerophosphatase and protein-tyrosine phosphatase 1 (Ptpmt1, Q66GT5); Phosphatidylglycerophosphatase and protein-tyrosine phosphatase 1 (Ptpmt1, Q9D622); Glycerol-3-phosphate acyltransferase; Cardiolipin synthase

Genes in the diagram
Gpam, Crls1

Metabolites
CDP-DG(a-17:0/i-21:0); CDP-DG(i-14:0/i-13:0); Coenzyme A; Cytidine monophosphate; Cytidine triphosphate; Dihydroxyacetone phosphate; Glycerol 3-phosphate; Hydrogen Ion; Isotetradecanoyl-CoA; Isotridecanoyl-CoA; LysoPA(i-14:0/0:0); NAD; NADH; PA(i-14:0/i-13:0); PG(16:0/16:0); PGP(i-14:0/i-13:0); Phosphate; Pyrophosphate; Water

Reactions among these elements
1. Dihydroxyacetone phosphate + NADH => Glycerol 3-phosphate + NAD; catalyst: Glycerol-3-phosphate dehydrogenase [NAD(+)], cytoplasmic (Gpd1)
2. Isotetradecanoyl-CoA + Glycerol 3-phosphate => Coenzyme A + LysoPA(i-14:0/0:0); catalyst: Glycerol-3-phosphate acyltransferase
3. LysoPA(i-14:0/0:0) + Isotridecanoyl-CoA => PA(i-14:0/i-13:0) + Coenzyme A; catalyst: 1-Acyl-sn-glycerol-3-phosphate acyltransferase epsilon
4. Cytidine triphosphate + PA(i-14:0/i-13:0) => Pyrophosphate + CDP-DG(i-14:0/i-13:0); catalyst: Phosphatidate cytidylyltransferase 2
5. CDP-DG(i-14:0/i-13:0) + Glycerol 3-phosphate => PGP(i-14:0/i-13:0) + Cytidine monophosphate; catalyst: CDP-diacylglycerol--glycerol-3-phosphate 3-phosphatidyltransferase, mitochondrial

References
PMID 3027100, PMID 3755721, PMID 3015943, PMID 1721057, PMID 16682971, PMID 16141072